Arginine biosynthesis - Burkholderia mallei 2000031063
KEGG pathway bmai00220
Organism: Burkholderia mallei 2000031063 (Prokaryotes > Bacteria > Betaproteobacteria > Burkholderia)
Genes are placed on KEGG's reference pathway by orthology. The organism may not use every step.
Class: Metabolism > Amino acid metabolism

## Ornithine biosynthesis, glutamate => ornithine (module M00028, complete in this genome)
Step 1: L-Glutamate => N-Acetyl-L-glutamate. Acetyl-CoA + L-Glutamate <=> CoA + N-Acetyl-L-glutamate (R00259, EC 2.3.1.1). Catalysed by glutamate N-acetyltransferase / amino-acid N-acetyltransferase: argJ (DM57_1311); amino-acid N-acetyltransferase: DM57_562.
Step 2: N-Acetyl-L-glutamate => N-Acetyl-L-glutamate 5-phosphate. ATP + N-Acetyl-L-glutamate <=> ADP + N-Acetyl-L-glutamate 5-phosphate (R02649, EC 2.7.2.8). Catalysed by acetylglutamate kinase: DM57_1904.
Step 3: N-Acetyl-L-glutamate 5-phosphate => N-Acetyl-L-glutamate 5-semialdehyde. N-Acetyl-L-glutamate 5-semialdehyde + Orthophosphate + NADP+ <=> N-Acetyl-L-glutamate 5-phosphate + NADPH + H+ (R03443, EC 1.2.1.38). Catalysed by N-acetyl-gamma-glutamyl-phosphate reductase: DM57_1360.
Step 4: N-Acetyl-L-glutamate 5-semialdehyde => N-Acetylornithine. N-Acetylornithine + 2-Oxoglutarate <=> N-Acetyl-L-glutamate 5-semialdehyde + L-Glutamate (R02283, EC 2.6.1.11). Catalysed by acetylornithine/N-succinyldiaminopimelate aminotransferase: argD (DM57_764).
Step 5: N-Acetylornithine => L-Ornithine. N-Acetylornithine + H2O <=> Acetate + L-Ornithine (R00669, EC 3.5.1.16). Catalysed by acetylornithine deacetylase: DM57_321. Alternatively: N-Acetylornithine + L-Glutamate <=> L-Ornithine + N-Acetyl-L-glutamate (R02282, EC 2.3.1.35). Catalysed by glutamate N-acetyltransferase / amino-acid N-acetyltransferase: argJ.

## Arginine biosynthesis, ornithine => arginine (module M00844, complete in this genome)
Step 1: Carbamoyl phosphate + L-Ornithine => L-Citrulline. Carbamoyl phosphate + L-Ornithine <=> Orthophosphate + L-Citrulline (R01398, EC 2.1.3.3). Catalysed by ornithine carbamoyltransferase: DM57_2400, DM57_77.
Step 2: L-Citrulline + L-Aspartate => N-(L-Arginino)succinate. ATP + L-Citrulline + L-Aspartate <=> AMP + Diphosphate + N-(L-Arginino)succinate (R01954, EC 6.3.4.5). Catalysed by argininosuccinate synthase: DM57_2159.
Step 3: N-(L-Arginino)succinate => L-Arginine + Fumarate. N-(L-Arginino)succinate <=> Fumarate + L-Arginine (R01086, EC 4.3.2.1). Catalysed by argininosuccinate lyase: DM57_2717, DM57_440.

## Ornithine-ammonia cycle (module M00978, partly present)
Step 1: Ammonia => L-Glutamine. ATP + L-Glutamate + Ammonia <=> ADP + Orthophosphate + L-Glutamine (R00253, EC 6.3.1.2). Catalysed by glutamine synthetase: DM57_2660, glnA (DM57_554).
Step 2: L-Glutamine => Carbamoyl phosphate. 2 ATP + L-Glutamine + HCO3- + H2O <=> 2 ADP + Orthophosphate + L-Glutamate + Carbamoyl phosphate (R00575, EC 6.3.5.5). Catalysed by carbamoyl-phosphate synthase large subunit: carB (DM57_2840); carbamoyl-phosphate synthase small subunit: DM57_2838.
Step 3: Carbamoyl phosphate => L-Citrulline. Reaction R01398 (DM57_2400, DM57_77), as in step 1 of module M00844.
Step 4: L-Citrulline => N-(L-Arginino)succinate. Reaction R01954 (DM57_2159), as in step 2 of module M00844.
Step 5: N-(L-Arginino)succinate => L-Arginine. Reaction R01086 (DM57_2717, DM57_440), as in step 3 of module M00844.
Step 6: L-Arginine => CO2 + Ammonia. Reaction R13308. No gene is listed for this step.

## Further reactions
  N-Acetyl-L-citrulline => L-Citrulline. N-Acetyl-L-citrulline + H2O <=> Acetate + L-Citrulline (R09107, EC 3.5.1.16). Catalysed by acetylornithine deacetylase: DM57_321.
  L-Glutamate <=> Ammonia. L-Glutamate + NAD+ + H2O <=> 2-Oxoglutarate + Ammonia + NADH + H+ (R00243, EC 1.4.1.3). Catalysed by glutamate dehydrogenase (NAD(P)+): DM57_1212.
  Ammonia <=> Carbamoyl phosphate. ATP + Ammonia + HCO3- <=> ADP + Carbamoyl phosphate + H2O (R00150, EC 2.7.2.2). Catalysed by carbamate kinase: DM57_76.
  L-Glutamate <=> Ammonia. L-Glutamate + NADP+ + H2O <=> 2-Oxoglutarate + Ammonia + NADPH + H+ (R00248, EC 1.4.1.3). Catalysed by glutamate dehydrogenase (NAD(P)+): DM57_1212.
  L-Arginine <=> L-Citrulline. L-Arginine + H2O <=> L-Citrulline + Ammonia (R00552, EC 3.5.3.6). Catalysed by arginine deiminase: DM57_78.
  L-Glutamine => Ammonia. L-Glutamine + H2O <=> L-Glutamate + Ammonia (R00256, EC 3.5.1.2, 6.3.5.5). Catalysed by glutaminase: DM57_09395; carbamoyl-phosphate synthase large subunit: carB; carbamoyl-phosphate synthase small subunit: DM57_2838.
  Urea => Ammonia + HCO3-. Urea + 2 H2O <=> HCO3- + 2 Ammonia (R13420, EC 3.5.1.5). Catalysed by urease subunit alpha: ureC (DM57_963); urease subunit beta: ureB (DM57_962); urease subunit gamma: ureA (DM57_961).

## Modules complete in this genome
  Ornithine biosynthesis, glutamate => ornithine (M00028)
  Arginine biosynthesis, ornithine => arginine (M00844)
